Pathway: Exopolysaccharide biosynthesis - Bacillus anthracis A16R
KEGG pathway banr00543
Organism: Bacillus anthracis A16R (Prokaryotes > Bacteria > Bacilli > Bacillus)
Derived from the reference map by orthology, which does not show that the pathway is active here.
Class: Metabolism > Glycan biosynthesis and metabolism

Extracellular polysaccharides or exopolysaccharides (EPS) are diverse macromolecules synthesized by microorganisms and secreted into the surrounding environment. Major parts of biofilms for bacterial communities are formed by exopolysaccharides, such as colonic acid, alginate, Psl polysaccharide, poly-N-acetyl-glucosamine and vibrio polysaccharide. Other examples of EPSs include amylovoran and stewartan in plant-pathogenic bacteria, as well as industrially used xanthan.

## Genes
* A16R_55110: undecaprenyl-phosphate alpha-N-acetylglucosaminyl 1-phosphate transferase [K02851; EC 2.7.8.33, 2.7.8.35]
* A16R_09800: membrane-bound O-acyltransferase family protein [K19294]
* A16R_09810: membrane-bound O-acyltransferase family protein [K19294]
* A16R_00980: serine O-acetyltransferase [K00640; EC 2.3.1.30]
